flattened_model_test (manuelgloeckler/ncmw): Melibiose
Organism: an organism or community that the file does not name
5 reactions and 10 genes.

1. melibiose transport in via symport (periplasm)
   H+ [extraorganism] + Melibiose_C12H22O11 [extraorganism] -> H+ [cytosol] + Melibiose_C12H22O11 [cytosol]
   Genes: FAEPRAA2165_02255

2. a-galactosidase (melibiose)
   H2O_H2O + Melibiose_C12H22O11 -> D-Glucose_C6H12O6 + D-Galactose_C6H12O6  (cytosol)
   Genes: FAEPRAA2165_02256 and FAEPRAA2165_03211

3. D-glucose O-acetyltransferase
   D-Glucose_C6H12O6 + Acetyl-CoA_C23H38N7O17P3S <-> Coenzyme A_C21H36N7O16P3S + 6-Acetyl-D-glucose_C8H14O7  (cytosol)
   Genes: FAEPRAA2165_02581

4. a-galactosidase (melibiose)
   H2O_H2O + Melibiose_C12H22O11 -> D-Glucose_C6H12O6 + D-Galactose_C6H12O6  (cytosol)
   Genes: BIFADO_00185 and BIFADO_00800 and BIFADO_01436 and BIFADO_02437

5. D-glucose O-acetyltransferase
   Acetyl-CoA_C23H38N7O17P3S + D-Glucose_C6H12O6 <-> Coenzyme A_C21H36N7O16P3S + 6-Acetyl-D-glucose_C8H14O7  (cytosol)
   Genes: BIFADO_00697 and BIFADO_02144

Genes: FAEPRAA2165_02581, FAEPRAA2165_02256, FAEPRAA2165_03211, FAEPRAA2165_02255, BIFADO_00697, BIFADO_02144, BIFADO_00185, BIFADO_00800, BIFADO_01436, BIFADO_02437